# Ascorbate and aldarate metabolism - Agrobacterium sp. 13-2099-1-2
KEGG pathway agrz00053
Organism: Agrobacterium sp. 13-2099-1-2 (Prokaryotes > Bacteria > Alphaproteobacteria > Agrobacterium)
Genes are placed on KEGG's reference pathway by orthology. The organism may not use every step.
Class: Metabolism > Carbohydrate metabolism

UDP-GlcA/GalA biosynthesis, UDP-Glc => UDP-GlcA => UDP-GalA (module M00999, complete in this genome)
1. UDP-glucose => UDP-glucuronate. UDP-glucose + H2O + 2 NAD+ <=> UDP-glucuronate + 2 NADH + 2 H+ (R00286, EC 1.1.1.22). Catalysed by UDPglucose 6-dehydrogenase: A6U84_19410.
2. UDP-glucuronate <=> UDP-D-galacturonate (R01385, EC 5.1.3.6). Catalysed by UDP-glucuronate 4-epimerase: A6U84_19405.

Further reactions
  L-Gulonate <=> L-Gulono-1,4-lactone. L-Gulono-1,4-lactone + H2O <=> L-Gulonate (R02933, EC 3.1.1.17). Catalysed by gluconolactonase: A6U84_18780.
  L-Galactose => L-Galactono-1,4-lactone. L-Galactose + NAD+ <=> L-Galactono-1,4-lactone + NADH + H+ (R07675, EC 1.1.1.122). Catalysed by D-threo-aldose 1-dehydrogenase: A6U84_11900, A6U84_20090.
  D-Glucuronolactone <=> D-Glucarate. D-Glucuronolactone + NAD+ + 2 H2O <=> D-Glucarate + NADH + H+ (R02957, EC 1.2.1.3). Catalysed by aldehyde dehydrogenase (NAD+): A6U84_16030, A6U84_25050.
  D-Glucarate <=> 5-Dehydro-4-deoxy-D-glucarate. D-Glucarate <=> 5-Dehydro-4-deoxy-D-glucarate + H2O (R02752, EC 4.2.1.40). Catalysed by glucarate dehydratase: A6U84_13825.
  5-Dehydro-4-deoxy-D-glucarate <=> 2,5-Dioxopentanoate. 5-Dehydro-4-deoxy-D-glucarate <=> 2,5-Dioxopentanoate + H2O + CO2 (R02279, EC 4.2.1.41). Catalysed by 5-dehydro-4-deoxyglucarate dehydratase: kdgD (A6U84_14690).
  2,5-Dioxopentanoate <=> 2-Oxoglutarate. 2,5-Dioxopentanoate + NADP+ + H2O <=> 2-Oxoglutarate + NADPH + H+ (R00264, EC 1.2.1.26, 1.2.1.3). Catalysed by aldehyde dehydrogenase (NAD+): A6U84_16030, A6U84_25050; 2,5-dioxopentanoate dehydrogenase: A6U84_15240.
  D-Glucarate <=> 2-Dehydro-3-deoxy-D-glucarate. D-Glucarate <=> 2-Dehydro-3-deoxy-D-glucarate + H2O (R08056, EC 4.2.1.40). Catalysed by glucarate dehydratase: A6U84_13825.
  D-Galacturonate => D-Galactaro-1,5-lactone. D-Galacturonate + NAD+ <=> D-Galactaro-1,5-lactone + NADH + H+ (R10841, EC 1.1.1.203). Catalysed by uronate dehydrogenase: A6U84_14705, A6U84_18440.
  3-Dehydro-L-gulonate => 3-Dehydro-L-gulonate 6-phosphate. 3-Dehydro-L-gulonate + ATP <=> 3-Dehydro-L-gulonate 6-phosphate + ADP (R07127, EC 2.7.1.53). Catalysed by L-xylulokinase: A6U84_17965.

Modules complete in this genome
  UDP-GlcA/GalA biosynthesis, UDP-Glc => UDP-GlcA => UDP-GalA (M00999)
